One subsystem of 1624.699 (emmamglass/ProbioticsAndWomensHealth), a genome-scale metabolic model of Ligilactobacillus salivarius: 7 reactions and 24 genes.
The model file names no subsystems; reactions are grouped by the subsystem or pathway that their identifiers have in BiGG, VMH, KEGG or MetaCyc, so a group may be only a fragment of its pathway.
Gene identifiers with a prefix, such as bprs:CK3_07190, appear to be sequence matches in KEGG and can belong to other species.

1. Hydrogen selenide:NADP+ oxidoreductase, EC 1.8.1.-, 1.8.1.9
   Selenite + 3 NADPH + 4 H+ <=> Selenide + 3 H2O + 3 NADP  (cytosol)
   Genes: bprs:CK3_07190 or lsj:LSJ_1767 or elm:ELI_0642 or mgi:Mflv_0987 or tpr:Tpau_2496 or plt:Plut_1516 or tum:CBW65_19860

2. Selenide,Water Dikinase, EC 2.7.9.3
   H2O + ATP + Selenide <=> Phosphate + AMP + H+ + Selenophosphate  (cytosol)
   Genes: lsj:LSJ_2031 or lep:Lepto7376_0714

3. Selenocysteine synthase, EC 2.9.1.1
   Selenophosphate + L-Seryl-tRNA(Sec) <=> L-Selenocysteinyl-tRNA(Sec) + Phosphate + 2 H+  (cytosol)
   Genes: lsj:LSJ_2028

4. methaneselenol:NADP+ oxidoreductase, EC 1.8.1.9
   Methylselenic acid + 2 NADPH + 3 H+ <=> Methaneselenol + 2 H2O + 2 NADP  (cytosol)
   Genes: bprs:CK3_07190 or lsj:LSJ_1767 or elm:ELI_0642 or mgi:Mflv_0987 or tpr:Tpau_2496 or plt:Plut_1516 or tum:CBW65_19860

5. ATP:selenate adenylyltransferase, EC 2.7.7.4
   Selenate + ATP <=> PPi + Adenylylselenate  (cytosol)
   Genes: fer:FNB15_04195 or bcee:V568_102001 or cad:Curi_c25190 or ttm:Tthe_1587 or ckl:CKL_1795 or kna:B0W47_02390 or brk:CWS35_01960

6. Selenocystathionine L-homocysteine-lyase (deaminating), EC 4.4.1.8
   Selenocystathionine + H2O <=> NH3 + Pyruvate + Selenohomocysteine  (cytosol)
   Genes: lsi:HN6_00194 or lsl:LSL_0027 or fia:NA23_01565 or lsl:LSL_1499

7. 5-methyltetrahydropteroyltri-L-glutamate:L-selenohomocysteine Se-methyltransferase, EC 2.1.1.13, 2.1.1.14
   5-Methyltetrahydropteroyltri-L-glutamate + Selenohomocysteine <=> Tetrahydropteroyltri-L-glutamate + Selenomethionine  (cytosol)
   Genes: lsj:LSJ_1762c or lsj:LSJ_0158 or daa:AKL17_2636

Genes: bprs:CK3_07190, lsj:LSJ_1767, elm:ELI_0642, mgi:Mflv_0987, tpr:Tpau_2496, plt:Plut_1516, tum:CBW65_19860, fer:FNB15_04195, bcee:V568_102001, cad:Curi_c25190, ttm:Tthe_1587, ckl:CKL_1795, kna:B0W47_02390, brk:CWS35_01960, lsi:HN6_00194, lsl:LSL_0027, fia:NA23_01565, lsl:LSL_1499, lsj:LSJ_2028, lsj:LSJ_2031, lep:Lepto7376_0714, lsj:LSJ_1762c, lsj:LSJ_0158, daa:AKL17_2636

Subsystem: Selenocompound metabolism